One subsystem of 34062.31 (emmamglass/Bacterial_Pathogens_GENRE_Database), a genome-scale metabolic model of Faucicola osloensis: 17 reactions and 11 genes.
The model file names no subsystems; reactions are grouped by the subsystem or pathway that their identifiers have in BiGG, VMH, KEGG or MetaCyc, so a group may be only a fragment of its pathway.
Identifiers like mos:AXE82_09170 are KEGG genes, often of other species, which seem to stand in for this genome's matching genes.

- Pyruvate + L-Valine <=> L-Alanine + 3-Methyl-2-oxobutanoate in the cytosol. Valine--Pyruvate Aminotransferase (EC 2.6.1.66), encoded by mos:AXE82_09170 or mos:AXE82_06895.
- H2O + Acetyl-CoA + 3-Methyl-2-oxobutanoate => 2-Isopropylmalate + CoA + H+ in the cytosol. 2-Isopropylmalate Synthase (EC 2.3.3.13, 4.1.3.12), encoded by eame:GXP68_07385 or mos:AXE82_00095.
- 2-Isopropylmalate <=> 2-Isopropylmaleate + H2O in the cytosol. Isopropylmalate Isomerase (EC 4.2.1.33), encoded by mos:AXE82_02970 or mos:AXE82_02975.
- 3-Isopropylmalate <=> H2O + 2-Isopropylmaleate in the cytosol. Isopropylmalate Isomerase (EC 4.2.1.33), encoded by mos:AXE82_02970 or mos:AXE82_02975.
- 2 Pyruvate + H+ => CO2 + (2S)-2-hydroxy-2-methyl-3-oxobutanoate in the cytosol. (S)-2-acetolactate pyruvate-lyase (carboxylating) (EC 2.2.1.6, 4.1.3.18), encoded by mos:AXE82_00745 or mos:AXE82_00740.
- NADPH + H+ + (2S)-2-hydroxy-2-methyl-3-oxobutanoate <=> (2R)-2,3-dihydroxy-3-methylbutanoate + NADP in the cytosol. (R)-2,3-Dihydroxy-3-methylbutanoate:NADP+ oxidoreductase (isomerizing) (EC 1.1.1.86), encoded by mos:AXE82_00750.
- (2R)-2,3-dihydroxy-3-methylbutanoate => H2O + 3-Methyl-2-oxobutanoate in the cytosol. (R)-2,3-Dihydroxy-3-methylbutanoate hydro-lyase (EC 4.2.1.9), encoded by mos:AXE82_02560.
- (2S)-2-hydroxy-2-methyl-3-oxobutanoate <=> 2-Oxo-3-hydroxyisovalerate in the cytosol. (S)-2-Acetolactate methylmutase (EC 1.1.1.86, 5.4.99.3), encoded by mos:AXE82_00750.
- NADP + 2,3-Dihydroxy-isovalerate <=> NADPH + H+ + 2-Oxo-3-hydroxyisovalerate in the cytosol. (R)-2,3-Dihydroxy-3-methylbutanoate:NADP+ oxidoreductase (EC 1.1.1.86), encoded by mos:AXE82_00750.
- D-Citramalate <=> H2O + Citraconate in the cytosol. (R)-2-Methylmalate Hydro-Lyase (EC 4.2.1.35), encoded by mos:AXE82_02970 or mos:AXE82_02975.
- Citraconate + H2O <=> D-erythro-3-Methylmalate in the cytosol. 2-methylmaleate hydratase, encoded by mos:AXE82_02970 or mos:AXE82_02975.
- NAD + D-erythro-3-Methylmalate => NADH + CO2 + 2-Oxobutyrate in the cytosol. (2R,3S)-3-methylmalate:NAD+ oxidoreductase (EC 1.1.1.85), encoded by mos:AXE82_02985.
- Pyruvate + H+ + 2-Oxobutyrate <=> CO2 + 2-Aceto-2-hydroxybutanoate in the cytosol. Acetolactate Synthase (EC 2.2.1.6), encoded by mos:AXE82_00745 or mos:AXE82_00740.
- 2-Aceto-2-hydroxybutanoate <=> (R)-3-Hydroxy-3-methyl-2-oxopentanoate in the cytosol. (S)-2-Aceto-2-hydroxybutanoate:NADP+ oxidoreductase (isomerizing) (EC 1.1.1.86, 5.4.99.3), encoded by mos:AXE82_00750.
- 2,3-Dihydroxy-3-methylvalerate + NADP <=> NADPH + H+ + (R)-3-Hydroxy-3-methyl-2-oxopentanoate in the cytosol. (R)-2,3-Dihydroxy-3-methylpentanoate:NADP+ oxidoreductase (EC 1.1.1.86), encoded by mos:AXE82_00750.
- NAD + 3-Isopropylmalate <=> 2-isopropyl-3-oxosuccinate + NADH + H+ in the cytosol. (2R,3S)-3-isopropylmalate:NAD+ oxidoreductase (EC 1.1.1.85), encoded by mos:AXE82_02985.
- 2,3-Dihydroxy-3-methylvalerate => H2O + 3MOP in the cytosol. Dihydroxy-Acid Dehydratase (EC 4.2.1.9), encoded by mos:AXE82_02560.

Genes: eame:GXP68_07385, mos:AXE82_00095, mos:AXE82_09170, mos:AXE82_06895, mos:AXE82_00745, mos:AXE82_00740, mos:AXE82_02970, mos:AXE82_02975, mos:AXE82_02985, mos:AXE82_00750, mos:AXE82_02560

Subsystem: Valine, leucine and isoleucine biosynthesis